Urea Cycle in Mycobacterium tuberculosis H37Rv
Subsystem of Mycobacterium tuberculosis H37Rv (matthiaskoenig/cy3sbml), a genome-scale metabolic model of Mycobacterium tuberculosis H37Rv. It holds 9 reactions and 7 genes.

1. Spermidine synthase (SPMS), EC 2.5.1.16
   S-Adenosylmethioninamine + Putrescine => 5-Methylthioadenosine + H+ + Spermidine  (cytosol)
   Genes: speE [Rv2601]

2. Acetylornithine transaminase (ACOTA), EC 2.6.1.11
   N2-Acetyl-L-ornithine + 2-Oxoglutarate <=> N-Acetyl-L-glutamate 5-semialdehyde + L-Glutamate  (cytosol)
   Genes: argD [Rv1655]

3. N-acetyl-g-glutamyl-phosphate reductase (AGPR), EC 1.2.1.38
   N-Acetyl-L-glutamate 5-semialdehyde + NADP+ + Phosphate <=> N-Acetyl-L-glutamyl 5-phosphate + H+ + NADPH  (cytosol)
   Genes: argC [Rv1652]

4. Glutamate 5-kinase (GLU5K), EC 2.7.2.11
   ATP + L-Glutamate => ADP + L-Glutamate 5-phosphate  (cytosol)
   Genes: proB [Rv2439c]

5. Glutamate 5 semialdehyde dehydrogenase (G5SD2), EC 1.2.1.41
   L-Glutamate 5-phosphate + H+ + NADH => L-Glutamate 5-semialdehyde + NAD+ + Phosphate  (cytosol)
   Genes: proA [Rv2427c]

6. Glutamate-5-semialdehyde dehydrogenase (G5SD), EC 1.2.1.41
   L-Glutamate 5-phosphate + H+ + NADPH => L-Glutamate 5-semialdehyde + NADP+ + Phosphate  (cytosol)
   Genes: proA [Rv2427c]

7. Ornithine transacetylase (ORNTAC), EC 2.3.1.35
   N2-Acetyl-L-ornithine + L-Glutamate <=> N-Acetyl-L-glutamate + Ornithine  (cytosol)
   Genes: argJ [Rv1653]

8. Acetylglutamate kinase (ACGK), EC 2.7.2.8
   N-Acetyl-L-glutamate + ATP => N-Acetyl-L-glutamyl 5-phosphate + ADP  (cytosol)
   Genes: argB [Rv1654]

9. N-acetylglutamate synthase (ACGS), EC 2.3.1.1
   Acetyl-CoA + L-Glutamate => N-Acetyl-L-glutamate + CoA + H+  (cytosol)
   Genes: argJ [Rv1653]

Genes: speE, proB, proA, argJ, argC, argD, argB